AGORA2 Acinetobacter calcoaceticus TG19593: Sulfur metabolism
Organism: Acinetobacter calcoaceticus TG19593
14 reactions and 33 genes.

reaction | equation | compartment | EC | gene rule | PMID
ACOASL: S-Alkyl-L-cysteine S-oxide alkyl-sulfenate-lyase | S-Alkyl-L-cysteine S-oxide ⇌ 2-aminoacrylic acid + Alkyl sulfenate | cytosol | - | WP_017390209.1 or B791_RS0100355 | -
APSRmq: Adenosine phosphosulfate reductase (Menaquinol) | Menaquinol 8 + Phosphoadenosine phosphosulfate → 2 H+ + Menaquinone 8 + adenosine 3,5-bismonophosphate(4-) + Sulfite | cytosol | 1.8.4.8 | 1221295.3.3556_12.peg | -
AMPSO3OX: AMP,sulfite:(FAD) oxidoreductase | AMP + FAD + 2 H+ + Sulfite ⇌ 5-adenylyl sulfate(2-) + FADH2 | cytosol | 1.8.99.2 | B791_RS0103530 and B791_RS0103535 | -
SULRi: sulfite reductase (NADPH2) | 5 H+ + 3 NADPH + Sulfite → 3 H2O + Hydrogen sulfide + 3 NADP+ | cytosol | 1.8.1.2 | 1221295.3.3475_14.peg | -
TSULST: Thiosulfate thiol sulfurtransferase | 2 Reduced glutathione + thiosulfate(2-) ⇌ Oxidized glutathione + Hydrogen sulfide + Sulfite | cytosol | - | WP_017390450.1 or B791_RS0102070 | -
H2O2OR: thiol-containing-reductant:hydroperoxide oxidoreductase | 2 Aryl thiol + Hydroperoxide ⇌ H2O + alcohol + Oxidized thiol-containing reductant (R-S-S-R) | cytosol | - | WP_017391774.1 or ahpC or WP_017390540.1 or WP_017391841.1 | -
MESAAOR: 2-mercaptoethanesulfonate,acetoacetate:NADP+ oxidoreductase | Acetoacetate + Coenzyme M + NADP+ ⇌ CO2 + NADPH + 2-(2-Oxopropylthio)ethanesulfonate | cytosol | - | WP_017391408.1 | -
MPTGPH: S-Methyl-3-phospho-1-thio-D-glycerate phosphohydrolase | H2O + S-Methyl-3-phospho-1-thio-D-glycerate ⇌ H+ + S-Methyl-1-thio-D-glycerate + phosphate | cytosol | - | WP_017391338.1 or B791_RS0116370 or B791_RS0107355 or WP_017391475.1 | -
SACALDACT: Sulfoacetaldehyde acetyltransferase | phosphate + Sulfoacetaldehyde → Acetyl phosphate + H+ + Sulfite | cytosol | 2.3.3.15 | B791_RS0109830 or WP_017391452.1 | -
SADT2: Sulfate adenyltransferase | ATP + GTP + H2O + sulfate → 5-adenylyl sulfate(2-) + GDP + phosphate + Diphosphate | cytosol | 2.7.7.4 | B791_RS0111615 and B791_RS0111620 | -
TAUDO: Taurine dioxygenase | 2-Oxoglutarate + O2 + Taurine → Aminoacetaldehyde + CO2 + H+ + Sulfite + Succinate | cytosol | 1.14.11.17 | B791_RS0104250 or B791_RS0102260 | -
TFMO2: FMN-dependent monooxygenase taurine | Reduced FMN + O2 + Taurine → Aminoacetaldehyde + FMN + H2O + H+ + Sulfite | cytosol | - | B791_RS0103990 or B791_RS0104045 or WP_017390736.1 or WP_017391476.1 or WP_017390728.1 or B791_RS0110100 or B791_RS0104090 or B791_RS0104125 | -
PAAMOR: AMP,sulfite:thioredoxin-disulfide oxidoreductase(adenosine-5-phosphosulfate-forming) | H2O + Phosphoadenosine phosphosulfate + Reduced thioredoxin → AMP + 2 H+ + phosphate + Sulfite + Oxidized thioredoxin | cytosol | 1.8.4.10 | B791_RS0118145 and B791_RS0118145 | -
TRDRr: Thioredoxin reductase (EC 1.8.1.9) | H+ + NADPH + Oxidized thioredoxin ⇌ NADP+ + Reduced thioredoxin | cytosol | 1.8.1.9 | B791_RS0109550 | -

Genes: WP_017390209.1, B791_RS0100355, B791_RS0103530, B791_RS0103535, 1221295.3.3556_12.peg, WP_017391774.1, ahpC, WP_017390540.1, WP_017391841.1, WP_017391408.1, WP_017391338.1, B791_RS0116370, B791_RS0107355, WP_017391475.1, B791_RS0118145, B791_RS0109830, WP_017391452.1, B791_RS0111615, B791_RS0111620, 1221295.3.3475_14.peg, B791_RS0104250, B791_RS0102260, B791_RS0103990, B791_RS0104045, WP_017390736.1, WP_017391476.1, WP_017390728.1, B791_RS0110100, B791_RS0104090, B791_RS0104125, B791_RS0109550, WP_017390450.1, B791_RS0102070